322159.8.PATRIC.KEGGprot.bhi (csbl/cdifficile_diet_interactions): Peptidoglycan biosynthesis
Organism: an organism or community that the file does not name
7 reactions and 8 genes.
The model file names no subsystems; reactions are grouped by the subsystem or pathway that their identifiers have in BiGG, VMH, KEGG or MetaCyc, so a group may be only a fragment of its pathway.
Identifiers like ste:STER_0215 are KEGG genes, often of other species, which seem to stand in for this genome's matching genes.

- Bactoprenyl diphosphate + H2O -> Phosphate + 2 H+ + Undecaprenylphosphate in the cytosol. Undecaprenyl-diphosphate phosphohydrolase (EC 3.6.1.27), encoded by ste:STER_0215 or ste:STER_0315.
- UDPMurAc(oyl-L-Ala-D-gamma-Glu-L-Lys-D-Ala-D-Ala) + Undecaprenylphosphate <-> MurAc(oyl-L-Ala-D-gamma-Glu-L-Lys-D-Ala-D-Ala)-diphospho- undecaprenol + UMP in the cytosol. Udpmurac(Oyl-L-Ala-D-Gamma-Glu-L-Lys-D-Ala-D-Ala):Undecaprenyl-Phosphate Phospho-N-Acetylmuramoyl-Pentapeptide-Transferase (EC 2.7.8.13), encoded by stc:str1700.
- Undecaprenylphosphate + UDP-N-acetylmuramoyl-L-alanyl-D-glutamyl-6-carboxy-L-lysyl-D-alanyl- D-alanine <-> UMP + Undecaprenyl-diphospho-N-acetylmuramoyl-L-alanyl-D-glutamyl-meso-2-6-diaminopimeloyl-D-alanyl-D-alanine in the cytosol. Udp-N-Acetylmuramoyl-L-Alanyl-Gamma-D-Glutamyl-Meso-2,6-Diaminopimeloyl-D-Alanyl-D-Alanine:Undecaprenyl-Phosphate Phospho-N-Acetylmuramoyl-Pentapeptide-Transferase (EC 2.7.8.13), encoded by stc:str1700.
- Undecaprenyl-diphospho-N-acetylmuramoyl-L-alanyl-D-glutamyl-meso-2-6-diaminopimeloyl-D-alanyl-D-alanine + UDP-N-acetylglucosamine <-> Undecaprenyl-diphospho-N-acetylmuramoyl--N-acetylglucosamine-L-ala-D-glu-meso-2-6-diaminopimeloyl-D-ala-D-ala + UDP in the cytosol. Udp-N-Acetyl-D-Glucosamine:Undecaprenyl-Diphospho-N-Acetylmuramoyl-L-Alanyl-Gamma-D-Glutamyl-Meso-2,6-Diaminopimeloyl-D-Alanyl-D-Alanine 4-Beta-N-Acetylglucosaminlytransferase (EC 2.4.1.227), encoded by ste:STER_0774.
- MurAc(oyl-L-Ala-D-gamma-Glu-L-Lys-D-Ala-D-Ala)-diphospho- undecaprenol + UDP-N-acetylglucosamine <-> Undecaprenyl-diphospho-N-acetylmuramoyl-(N-acetylglucosamine)-L-alanyl-gamma-D-glutamyl-L-lysyl-D-alanyl-D-alanine + UDP in the cytosol. Udp-N-Acetyl-D-Glucosamine:N-Acetyl-Alpha-D-Muramyl(Oyl-L-Ala-Gamma-D-Glu-L-Lys-D-Ala-D-Ala)-Diphosphoundecaprenol 4-Beta-N-Acetylglucosaminlytransferase (EC 2.4.1.227), encoded by ste:STER_0774.
- UDP-N-acetylmuramoyl-L-alanyl-D-glutamate + ATP + L-Lysine -> UDP-N-acetylmuramoyl-L-alanyl-D-glutamyl-L-lysine + ADP + Phosphate + H+ in the cytosol. Udp-N-Acetylmuramoyl-L-Alanyl-D-Glutamate:L-Lysine Gamma-Ligase (Adp-Forming) (EC 6.3.2.7), encoded by ste:STER_0387.
- UDP-N-acetylmuramoyl-L-alanyl-D-glutamyl-L-lysine + ATP + Ala-Ala <-> UDP-N-acetylmuramoyl-L-alanyl-D-glutamyl-L-lysyl-D-alanyl-D-alanine + ADP + Phosphate + H+ in the cytosol. Udp-N-Acetylmuramoyl-L-Alanyl-D-Glutamyl-L-Lysine:Alanyl-D-Alanine Ligase (Adp-Forming) (EC 6.3.2.10), encoded by ste:STER_1534 or slac:SKTS_14590 or dsf:UWK_01734.

Genes: ste:STER_1534, slac:SKTS_14590, dsf:UWK_01734, ste:STER_0215, ste:STER_0315, ste:STER_0387, ste:STER_0774, stc:str1700